A KEGG organism pathway
Organism: Cohnella cholangitidis (Prokaryotes > Bacteria > Bacilli > Cohnella)
Genes are placed on KEGG's reference pathway by orthology. The organism may not use every step.
Only part of this genome's gene assignments is listed here.

[Reactions]
- Catechol => 2-Hydroxymuconate semialdehyde. Catechol + Oxygen <=> 2-Hydroxymuconate semialdehyde (R00816, EC 1.13.11.2). Catalysed by catechol 2,3-dioxygenase: FPL14_19410.
- 4-Hydroxy-2-oxopentanoate => Pyruvate + Acetaldehyde. Acetaldehyde + Pyruvate <=> 4-Hydroxy-2-oxopentanoate (R00750, EC 4.1.3.39). Catalysed by 4-hydroxy 2-oxovalerate aldolase: FPL14_21400.
- Acetaldehyde => Acetyl-CoA. Acetaldehyde + CoA + NAD+ <=> Acetyl-CoA + NADH + H+ (R00228, EC 1.2.1.10). Catalysed by acetaldehyde dehydrogenase / alcohol dehydrogenase: adhE (FPL14_22370).
- 4-Methylcatechol => 2-Hydroxy-5-methyl-cis,cis-muconic semialdehyde. 4-Methylcatechol + Oxygen <=> 2-Hydroxy-5-methyl-cis,cis-muconic semialdehyde (R05295, EC 1.13.11.2). Catalysed by catechol 2,3-dioxygenase: FPL14_19410.
- 2,3-Dihydroxytoluene => 2-Hydroxy-6-keto-2,4-heptadienoate. 2,3-Dihydroxytoluene + Oxygen <=> 2-Hydroxy-6-keto-2,4-heptadienoate (R04089, EC 1.13.11.2). Catalysed by catechol 2,3-dioxygenase: FPL14_19410.
- 3-Vinylcatechol => 2-Hydroxy-6-oxoocta-2,4,7-trienoate. 3-Vinylcatechol + Oxygen <=> 2-Hydroxy-6-oxoocta-2,4,7-trienoate (R05404, EC 1.13.11.2). Catalysed by catechol 2,3-dioxygenase: FPL14_19410.
- 1-Hydroxymethylnaphthalene => 1-Naphthaldehyde. 1-Hydroxymethylnaphthalene + NAD+ <=> 1-Naphthaldehyde + NADH + H+ (R06917, EC 1.1.1.1). Catalysed by acetaldehyde dehydrogenase / alcohol dehydrogenase: adhE.
- (2-Naphthyl)methanol => 2-Naphthaldehyde. (2-Naphthyl)methanol + NAD+ <=> 2-Naphthaldehyde + NADH + H+ (R06927, EC 1.1.1.1). Catalysed by acetaldehyde dehydrogenase / alcohol dehydrogenase: adhE.

This pathway is Degradation of aromatic compounds - Cohnella cholangitidis.
KEGG pathway cchl01220
Class: Pathway map
